One subsystem of Path2Models BMID000000142620, a genome-scale metabolic model of Listeria monocytogenes J0161: 13 reactions and 10 genes.
The model assigns no subsystems; reactions are grouped by the KEGG pathway of their KEGG reaction, so a group may be only a fragment of its pathway. Arrows are two-way because the pipeline did not curate directions.

1. UDP-N-acetylmuramoyl-L-alanyl-D-glutamyl-meso-2,6-diaminoheptanedioate:D-alanyl-D-alanine ligase(ADP-forming), EC 6.3.2.10, 6.3.2.15
   H(+) + UDP-N-acetylmuramoyl-L-alanyl-D-glutamyl-6-carboxy-L-lysyl-D-alanyl-D-alanine + ADP + phosphate ⇌ UDP-N-acetylmuramoyl-L-alanyl-D-gamma-glutamyl-meso-2,6-diaminoheptanedioate(4-) + ATP + D-alanyl-D-alanine  (intracellular)
   Genes: LMOG_00875

2. D-alanine:D-alanine ligase (ADP-forming), EC 6.3.2.4
   H(+) + D-alanyl-D-alanine + ADP + phosphate ⇌ 2 D-alanine zwitterion + ATP  (intracellular)
   Genes: LMOG_00876

3. UDP-N-acetylmuramoyl-L-alanyl-D-glutamyl-L-lysine:alanyl-D-alanine ligase (ADP-forming), EC 6.3.2.10
   H(+) + ADP + UDP-N-acetyl-alpha-D-muramoyl-L-alanyl-gamma-D-glutamyl-L-lysyl-D-alanyl-D-alanine + phosphate ⇌ ATP + D-alanyl-D-alanine + UDP-N-acetylmuramoyl-L-alanyl-D-gamma-glutamyl-L-lysine(3-)  (intracellular)
   Genes: LMOG_00875

4. UDP-N-acetylmuramoyl-L-alanyl-D-glutamate:(L)-meso-2,6-diaminoheptanedioate gamma-ligase (ADP-forming), EC 6.3.2.13
   H(+) + UDP-N-acetylmuramoyl-L-alanyl-D-gamma-glutamyl-meso-2,6-diaminoheptanedioate(4-) + ADP + phosphate ⇌ ATP + meso-2,6-diaminopimelic acid dizwitterion + UDP-N-acetylmuramoyl-L-alanyl-D-glutamate(4-)  (intracellular)
   Genes: LMOG_01190

5. UDP-N-acetylmuramoyl-L-alanine:D-glutamate ligase(ADP-forming), EC 6.3.2.9
   H(+) + ADP + phosphate + UDP-N-acetylmuramoyl-L-alanyl-D-glutamate(4-) ⇌ UDP-N-acetylmuramoyl-L-alaninate(3-) + ATP + D-glutamate  (intracellular)
   Genes: LMOG_01192

6. UDP-N-acetylmuramate:L-alanine ligase (ADP-forming), EC 6.3.2.8
   H(+) + UDP-N-acetylmuramoyl-L-alaninate(3-) + ADP + phosphate ⇌ ATP + L-alanine zwitterion + UDP-N-acetyl-alpha-D-muramate  (intracellular)
   Genes: LMOG_00086

7. UDP-N-acetylmuramate:NADP+ oxidoreductase, EC 1.1.1.158
   H(+) + NADH(2-) + UDP-N-acetyl-3-O-(1-carboxylatovinyl)-alpha-D-glucosamine ⇌ UDP-N-acetyl-alpha-D-muramate + NAD(+)  (intracellular)
   Genes: LMOG_00281

8. UDP-N-acetylmuramate:NADP+ oxidoreductase, EC 1.1.1.158
   H(+) + UDP-N-acetyl-3-O-(1-carboxylatovinyl)-alpha-D-glucosamine + NADPH ⇌ NADP(+) + UDP-N-acetyl-alpha-D-muramate  (intracellular)
   Genes: LMOG_00281

9. UDP-N-acetyl-D-glucosamine:N-acetyl-alpha-D-muramyl(oyl-L-Ala-gamma-D-Glu-L-Lys-D-Ala-D-Ala)-diphosphoundecaprenol 4-beta-N-acetylglucosaminlytransferase, EC 2.4.1.227
   H(+) + undecaprenyldiphosphonato-N-acetyl-(N-acetylglucosaminyl)muramoyl-L-alanyl-gamma-D-glutamyl-L-lysyl-D-alanyl-D-alanine + UDP ⇌ undecaprenyldiphosphonato-N-acetylmuramoyl-L-alanyl-D-gamma-glutamyl-L-lysyl-D-alanyl-D-alanine + UDP-N-acetyl-alpha-D-glucosamine(2-)  (intracellular)
   Genes: LMOG_01193

10. UDPMurAc(oyl-L-Ala-D-gamma-Glu-L-Lys-D-Ala-D-Ala):undecaprenyl-phosphate phospho-N-acetylmuramoyl-pentapeptide-transferase, EC 2.7.8.13
   undecaprenyldiphosphonato-N-acetylmuramoyl-L-alanyl-D-gamma-glutamyl-L-lysyl-D-alanyl-D-alanine + UMP(2-) ⇌ UDP-N-acetyl-alpha-D-muramoyl-L-alanyl-gamma-D-glutamyl-L-lysyl-D-alanyl-D-alanine + ditrans,octacis-undecaprenyl phosphate  (intracellular)
   Genes: LMOG_01191

11. UDP-N-acetylmuramoyl-L-alanyl-gamma-D-glutamyl-meso-2,6-diaminopimeloyl-D-alanyl-D-alanine:undecaprenyl-phosphate phospho-N-acetylmuramoyl-pentapeptide-transferase, EC 2.7.8.13
   UDP-N-acetylmuramoyl-L-alanyl-D-glutamyl-6-carboxy-L-lysyl-D-alanyl-D-alanine + ditrans,octacis-undecaprenyl phosphate ⇌ N-acetylmuramoyl-L-alanyl-D-glutamyl-meso-2,6-diaminopimelyl-D-alanyl-D-alanine-diphosphoundecaprenol + UMP(2-)  (intracellular)
   Genes: LMOG_01191

12. UDP-N-acetyl-D-glucosamine:undecaprenyl-diphospho-N-acetylmuramoyl-L-alanyl-gamma-D-glutamyl-meso-2,6-diaminopimeloyl-D-alanyl-D-alanine 4-beta-N-acetylglucosaminlytransferase, EC 2.4.1.227
   H(+) + N-acetylmuramoyl-L-alanyl-D-glutamyl-meso-2,6-diaminopimelyl-D-alanyl-D-alanine-diphosphoundecaprenyl-N-acetylglucosamine + UDP ⇌ N-acetylmuramoyl-L-alanyl-D-glutamyl-meso-2,6-diaminopimelyl-D-alanyl-D-alanine-diphosphoundecaprenol + UDP-N-acetyl-alpha-D-glucosamine(2-)  (intracellular)
   Genes: LMOG_01193

13. Phosphoenolpyruvate:UDP-N-acetyl-D-glucosamine 1-carboxyvinyl-transferase, EC 2.5.1.7
   UDP-N-acetyl-alpha-D-glucosamine(2-) + phosphoenolpyruvate ⇌ UDP-N-acetyl-3-O-(1-carboxylatovinyl)-alpha-D-glucosamine + phosphate  (intracellular)
   Genes: LMOG_02306 or LMOG_02334

Genes: LMOG_00875, LMOG_01190, LMOG_00086, LMOG_01192, LMOG_00876, LMOG_02306, LMOG_02334, LMOG_00281, LMOG_01193, LMOG_01191

Subsystem: Peptidoglycan biosynthesis